A KEGG organism pathway
Organism: Clostridium botulinum A2 (Prokaryotes > Bacteria > Clostridia > Clostridium)
Derived from the reference map by orthology, which does not show that the pathway is active here.

Reactions:
* 1-Phosphatidyl-D-myo-inositol => Inositol 1-phosphate. 1-Phosphatidyl-D-myo-inositol + H2O <=> Inositol 1-phosphate + 1,2-Diacyl-sn-glycerol (R03332, EC 3.1.4.3). Catalysed by phospholipase C: CLM_2998.
* Glycerone phosphate => D-Glyceraldehyde 3-phosphate. D-Glyceraldehyde 3-phosphate <=> Glycerone phosphate (R01015, EC 5.3.1.1). Catalysed by triosephosphate isomerase (TIM): tpiA (CLM_0278).

The pathway described above: Inositol phosphate metabolism - Clostridium botulinum A2
KEGG pathway cby00562
Class: Metabolism > Carbohydrate metabolism
